Leukotriene metabolism in Homo sapiens
Subsystem of LIHC (SysBioChalmers/EnzymeConstrained_humanModels), a genome-scale metabolic model of Homo sapiens. It holds 155 reactions and 218 genes.

reaction | equation | compartment | EC | gene rule | PMID
Gamma-Glutamyltransferase | H+ + leukotriene C4 -> 5-L-gamma-glutamyl + LTD4 | extracellular | 2.3.2.2 | GGT5 or GGT1 or GGTLC2 or GGT7 or ENSG00000133475 or GGTLC1 or GGT6 | 6122208
Membrane Dipeptidase | H2O + LTD4 -> glycine + leukotriene E4 | extracellular | 3.4.13.19 | DPEP1 or DPEP3 or DPEP2 | 3563417, 6293969
HMR_1088 | CoA + H+ + N-acetyl-LTE4 <-> acetyl-CoA + leukotriene E4 | cytosol | 2.3.1.- | ZDHHC6 or HHAT or LPCAT2 or NAT14 or SH3GLB1 or ZDHHC8 or PNPLA3 or NAA10 or PORCN or ZDHHC15 or PLA2G15 or ZDHHC2 or YKT6 or NAT9 or NAA40 or LPCAT3 or NAA50 or NAA60 or LPGAT1 or MBOAT7 or PLAAT2 or NAT10 or ZDHHC4 or ESCO1 or MBOAT2 or NAT8 or LIPT1 or LPCAT1 or ZDHHC7 or ZDHHC5 or ZDHHC1 or ZDHHC12 or ZDHHC3 or ZDHHC19 or NAT16 or ZDHHC16 or ESCO2 or MBOAT1 or LCLAT1 or NAA20 or ZDHHC24 or ZDHHC14 or ZDHHC21 or LPCAT4 or ZDHHC13 or ZDHHC22 or MBOAT4 or ZDHHC20 or DGAT2L6 or ZDHHC23 or SATL1 or ZDHHC17 or ZDHHC9 or ZDHHC11 or GLYATL3 or ZDHHC18 or ZDHHC11B or NAA80 | 9870464, 9755286, 10833489, 9526099
HMR_1091 | CoA + H+ + N-acetyl-LTE4 <-> acetyl-CoA + leukotriene E4 | nucleus | 2.3.1.- | ZDHHC6 or HHAT or LPCAT2 or NAT14 or SH3GLB1 or ZDHHC8 or PNPLA3 or NAA10 or PORCN or ZDHHC15 or PLA2G15 or ZDHHC2 or YKT6 or NAT9 or NAA40 or LPCAT3 or NAA50 or NAA60 or LPGAT1 or MBOAT7 or PLAAT2 or NAT10 or ZDHHC4 or ESCO1 or MBOAT2 or NAT8 or LIPT1 or LPCAT1 or ZDHHC7 or ZDHHC5 or ZDHHC1 or ZDHHC12 or ZDHHC3 or ZDHHC19 or NAT16 or ZDHHC16 or ESCO2 or MBOAT1 or LCLAT1 or NAA20 or ZDHHC24 or ZDHHC14 or ZDHHC21 or LPCAT4 or ZDHHC13 or ZDHHC22 or MBOAT4 or ZDHHC20 or DGAT2L6 or ZDHHC23 or SATL1 or ZDHHC17 or ZDHHC9 or ZDHHC11 or GLYATL3 or ZDHHC18 or ZDHHC11B or NAA80 | 9870464, 9755286, 10833489, 9526099
HMR_1093 | 5,6-epoxytetraene + H2O + NADP+ <-> H+ + leukotriene A4 + NADPH + O2 | cytosol | 1.13.11.31, 1.13.11.34 | ALOX5 or ALOX12 or ENSG00000275565 | 10224163, 9870464, 11323741
HMR_1080 | H2O + leukotriene A4 -> leukotriene B4 | cytosol | 3.3.2.6, 3.4.11.6 | LTA4H or RNPEP | 6490615, 2995393
HMR_1100 | leukotriene B4 + NAD+ -> 12-keto-LTB4 + H+ + NADH | cytosol | 1.1.1.184 | DHRS4 or CBR1 or CBR3 or ENSG00000284807 | 9862787, 11368003, 9799565
HMR_1107 | 12-keto-LTB4 + H+ + NADPH + O2 -> 12-oxo-20-hydroxy-LTB4 + H2O + NADP+ | cytosol | 1.14.13.30 | CYP4F11 or CYP4F22 or CYP4F2 or CYP4F8 or CYP4F3 | 9799565, 9862787, 11368003
HMR_1109 | 12-oxo-20-hydroxy-LTB4 + H+ + NADPH + O2 -> 12-oxo-20-dihydroxy-LTB4 + H2O + NADP+ | cytosol | 1.14.13.30 | CYP4F11 or CYP4F22 or CYP4F2 or CYP4F8 or CYP4F3 | 9799565, 9862787, 11368003
HMR_1111 | 12-oxo-20-dihydroxy-LTB4 + H+ + NADPH + O2 -> 12-oxo-20-trihydroxy-LTB4 + H2O + NADP+ | cytosol | 1.14.13.30 | CYP4F11 or CYP4F22 or CYP4F2 or CYP4F8 or CYP4F3 | 9799565, 9862787, 11368003
HMR_1119 | 12-keto-LTB4 + GSH <-> 12-oxo-c-LTB3 | cytosol | 2.5.1.18 | MGST1 or GSTO2 or GSTP1 or MGST2 or GSTT2 or GSTZ1 or GSTT2B or GSTM1 or GSTM5 or GSTM3 or MGST3 or PTGES or GSTO1 or HPGDS or GSTM4 or GSTA4 or GSTA3 or GSTA5 or GSTK1 or GSTM2 or GSTA1 or GSTA2 or GSTT1 | 8244977
HMR_1123 | 10,11-dihydro-12R-hydroxy-LTC4 + NADP+ <-> 12-oxo-c-LTB3 + H+ + NADPH | cytosol | 1.1.1.184 | DHRS4 or CBR1 or CBR3 or ENSG00000284807 | 8244977
HMR_1228 | 12-keto-LTB4 + H+ + NADH -> 10,11-dihydro-12-oxo-LTB4 + NAD+ | cytosol | 1.3.1.- | PTGR1 or HSD17B12 or TECRL | 9862787, 8244977
HMR_1231 | 10,11-dihydro-12-oxo-LTB4 + H+ + NADPH -> 10,11-dihydro-LTB4 + NADP+ | cytosol | 1.1.1.184 | DHRS4 or CBR1 or CBR3 or ENSG00000284807 | 9862787, 8244977
HMR_1234 | 10,11-dihydro-LTB4 + H+ + NADPH + O2 -> 20-OH-10,11-dihydro-LTB4 + H2O + NADP+ | cytosol | 1.14.13.30 | CYP4F11 or CYP4F22 or CYP4F2 or CYP4F8 or CYP4F3 | 9862787, 8244977
HMR_1236 | 20-OH-10,11-dihydro-LTB4 + H+ + NADPH + O2 -> 10,11-dihydro-20-dihydroxy-LTB4 + H2O + NADP+ | cytosol | 1.14.13.30 | CYP4F11 or CYP4F22 or CYP4F2 or CYP4F8 or CYP4F3 | 9862787, 8244977
HMR_1238 | 10,11-dihydro-20-dihydroxy-LTB4 + H+ + NADPH + O2 -> 10,11-dihydro-20-trihydroxy-LTB4 + H2O + NADP+ | cytosol | 1.14.13.30 | CYP4F11 or CYP4F22 or CYP4F2 or CYP4F8 or CYP4F3 | 9862787, 8244977
HMR_1241 | 10,11-dihydro-20-trihydroxy-LTB4 <-> 20-COOH-10,11-dihydro-LTB4 + H+ + H2O | cytosol | - | - | -
HMR_1244 | 20-COOH-10,11-dihydro-LTB4 + NADP+ -> 20-COOH-LTB4 + H+ + NADPH | cytosol | 1.1.1.184 | DHRS4 or CBR1 or CBR3 or ENSG00000284807 | 9862787, 8847485
HMR_1132 | 20-COOH-LTB4 + 2 H+ + NADH <-> 20-oxo-LTB4 + H2O + NAD+ | cytosol | 1.2.1.3 | ALDH3A2 or ALDH2 or ALDH1B1 or ALDH9A1 or ALDH7A1 | 9799565, 9862787, 11368003
Alcohol Dehydrogenase | 20-OH-LTB4 + NAD+ <-> 20-oxo-LTB4 + H+ + NADH | cytosol | 1.1.1.1 | ADHFE1 or ADH6 or ADH1A or ADH7 or ADH1B or ADH5 or ADH4 or ADH1C | 9862787, 11368003, 9799565
HMR_1248 | 20-COOH-LTB4 + ATP + CoA <-> 20-CoA-20-oxo-LTB4 + AMP + PPi | cytosol | 6.2.1.3 | ACSL4 or ACSBG1 or ACSL3 or ACSBG2 or SLC27A2 or ACSL1 or ACSL6 or ACSL5 or MEIKIN | 9784915
HMR_1263 | 10,11-dihydro-LTB4-CoA + AMP + PPi <-> 10,11-dihydro-LTB4 + ATP + CoA | cytosol | 6.2.1.3 | ACSL4 or ACSBG1 or ACSL3 or ACSBG2 or SLC27A2 or ACSL1 or ACSL6 or ACSL5 or MEIKIN | 9784915
Carbonyl Reductase (NADPH) | 10,11-dihydro-12-epi-LTB4 + NADP+ <-> 10,11-dihydro-12-oxo-LTB4 + H+ + NADPH | cytosol | 1.1.1.184 | DHRS4 or CBR1 or CBR3 or ENSG00000284807 | -
Leukotriene-B4 20-Monooxygenase | H+ + leukotriene B4 + NADPH + O2 -> 20-OH-LTB4 + H2O + NADP+ | cytosol | 1.14.13.30 | CYP4F11 or CYP4F22 or CYP4F2 or CYP4F8 or CYP4F3 | -
HMR_1137 | 20-OH-LTB4 + H+ + NADPH + O2 -> 20-dihydroxy-LTB4 + H2O + NADP+ | cytosol | 1.14.13.30 | CYP4F11 or CYP4F22 or CYP4F2 or CYP4F8 or CYP4F3 | 9799565, 9862787, 11368003
HMR_1139 | 20-dihydroxy-LTB4 + H+ + NADPH + O2 -> 20-trihydroxy-LTB4 + H2O + NADP+ | cytosol | 1.14.13.30 | CYP4F11 or CYP4F22 or CYP4F2 or CYP4F8 or CYP4F3 | 9799565, 9862787, 11368003
HMR_1096 | H+ + leukotriene A4 + NADPH + O2 -> 5,6-epoxytetraene + H2O + NADP+ | nucleus | 1.13.11.31, 1.13.11.34 | ALOX5 or ALOX12 or ENSG00000275565 | 10224163, 9870464, 11323741
HMR_1098 | 13,14-dihydro-15-oxo-lipoxin A4 + NADP+ <-> 15-oxo-lipoxin A4 + H+ + NADPH | cytosol | 1.1.1.- | HSD17B14 or HSD3B7 or DHRS2 or HTATIP2 or ENSG00000112474 or RDH10 or MDH1B or RDH12 or CBR4 or CTBP1 or RDH13 or BDH2 or HSD11B1L or SDR9C7 or SDR16C5 or HSD11B2 or SDR42E2 or SDR42E1 or WWOX or AKR1C1 or ADH5 or AKR1B10 or HSD17B11 or AKR1C4 or HSD17B8 or ENSG00000225312 or AKR1B15 or ENSG00000228357 or ENSG00000228712 or ENSG00000232357 or RDH14 | 10837478
HMR_1097 | 15-oxo-lipoxin A4 + H+ + NADH <-> lipoxin A4 + NAD+ | cytosol | 1.1.1.141 | HPGD | -
HMR_1099 | 13,14-dihydro-15-oxo-lipoxin A4 + H+ + NADPH <-> 13,14-dihydro-lipoxin A4 + NADP+ | cytosol | 1.1.1.141 | HPGD | -
HMR_1101 | leukotriene B4 + NAD+ -> 12-keto-LTB4 + H+ + NADH | mitochondria | 1.1.1.184 | DHRS4 or CBR1 or CBR3 or ENSG00000284807 | 9862787, 11368003, 9799565
HMR_1120 | 12-keto-LTB4 + GSH <-> 12-oxo-c-LTB3 | mitochondria | 2.5.1.18 | MGST1 or GSTO2 or GSTP1 or MGST2 or GSTT2 or GSTZ1 or GSTT2B or GSTM1 or GSTM5 or GSTM3 or MGST3 or PTGES or GSTO1 or HPGDS or GSTM4 or GSTA4 or GSTA3 or GSTA5 or GSTK1 or GSTM2 or GSTA1 or GSTA2 or GSTT1 | 8244977
HMR_1124 | 10,11-dihydro-12R-hydroxy-LTC4 + NADP+ <-> 12-oxo-c-LTB3 + H+ + NADPH | mitochondria | 1.1.1.184 | DHRS4 or CBR1 or CBR3 or ENSG00000284807 | 8244977
HMR_1229 | 12-keto-LTB4 + H+ + NADH -> 10,11-dihydro-12-oxo-LTB4 + NAD+ | mitochondria | 1.3.1.- | PTGR1 or HSD17B12 or TECRL | 9862787, 8244977
HMR_1232 | 10,11-dihydro-12-oxo-LTB4 + H+ + NADPH -> 10,11-dihydro-LTB4 + NADP+ | mitochondria | 1.1.1.184 | DHRS4 or CBR1 or CBR3 or ENSG00000284807 | 9862787, 8244977
HMR_1264 | 10,11-dihydro-LTB4-CoA + AMP + PPi <-> 10,11-dihydro-LTB4 + ATP + CoA | mitochondria | 6.2.1.3 | ACSL4 or ACSBG1 or ACSL3 or ACSBG2 or SLC27A2 or ACSL1 or ACSL6 or ACSL5 or MEIKIN | 9784915
HMR_1281 | 10,11-dihydro-12-epi-LTB4 + NADP+ <-> 10,11-dihydro-12-oxo-LTB4 + H+ + NADPH | mitochondria | 1.1.1.184 | DHRS4 or CBR1 or CBR3 or ENSG00000284807 | -
Carbonyl Reductase (NADPH) | leukotriene B4 + NADP+ -> 12-keto-LTB4 + H+ + NADPH | mitochondria | 1.1.1.184 | DHRS4 or CBR1 or CBR3 or ENSG00000284807 | 7929234, 1326548
HMR_1103 | leukotriene B4 + NAD+ -> 12-keto-LTB4 + H+ + NADH | endoplasmic reticulum | 1.1.1.184 | DHRS4 or CBR1 or CBR3 or ENSG00000284807 | 9862787, 11368003, 9799565
HMR_1108 | 12-keto-LTB4 + H+ + NADPH + O2 -> 12-oxo-20-hydroxy-LTB4 + H2O + NADP+ | endoplasmic reticulum | 1.14.13.30 | CYP4F11 or CYP4F22 or CYP4F2 or CYP4F8 or CYP4F3 | 9799565, 9862787, 11368003
HMR_1110 | 12-oxo-20-hydroxy-LTB4 + H+ + NADPH + O2 -> 12-oxo-20-dihydroxy-LTB4 + H2O + NADP+ | endoplasmic reticulum | 1.14.13.30 | CYP4F11 or CYP4F22 or CYP4F2 or CYP4F8 or CYP4F3 | 9799565, 9862787, 11368003
HMR_1112 | 12-oxo-20-dihydroxy-LTB4 + H+ + NADPH + O2 -> 12-oxo-20-trihydroxy-LTB4 + H2O + NADP+ | endoplasmic reticulum | 1.14.13.30 | CYP4F11 or CYP4F22 or CYP4F2 or CYP4F8 or CYP4F3 | 9799565, 9862787, 11368003
HMR_1121 | 12-keto-LTB4 + GSH <-> 12-oxo-c-LTB3 | endoplasmic reticulum | 2.5.1.18 | MGST1 or GSTO2 or GSTP1 or MGST2 or GSTT2 or GSTZ1 or GSTT2B or GSTM1 or GSTM5 or GSTM3 or MGST3 or PTGES or GSTO1 or HPGDS or GSTM4 or GSTA4 or GSTA3 or GSTA5 or GSTK1 or GSTM2 or GSTA1 or GSTA2 or GSTT1 | 8244977
HMR_1105 | leukotriene B4 + NADP+ -> 12-keto-LTB4 + H+ + NADPH | peroxisome | 1.1.1.184 | DHRS4 or CBR1 or CBR3 or ENSG00000284807 | 7929234, 1326548
HMR_1122 | 12-keto-LTB4 + GSH <-> 12-oxo-c-LTB3 | peroxisome | 2.5.1.18 | MGST1 or GSTO2 or GSTP1 or MGST2 or GSTT2 or GSTZ1 or GSTT2B or GSTM1 or GSTM5 or GSTM3 or MGST3 or PTGES or GSTO1 or HPGDS or GSTM4 or GSTA4 or GSTA3 or GSTA5 or GSTK1 or GSTM2 or GSTA1 or GSTA2 or GSTT1 | 8244977
HMR_1125 | 10,11-dihydro-12R-hydroxy-LTC4 + NADP+ <-> 12-oxo-c-LTB3 + H+ + NADPH | peroxisome | 1.1.1.184 | DHRS4 or CBR1 or CBR3 or ENSG00000284807 | 8244977
HMR_1230 | 12-keto-LTB4 + H+ + NADH -> 10,11-dihydro-12-oxo-LTB4 + NAD+ | peroxisome | 1.3.1.- | PTGR1 or HSD17B12 or TECRL | 9862787, 8244977
HMR_1233 | 10,11-dihydro-12-oxo-LTB4 + H+ + NADPH -> 10,11-dihydro-LTB4 + NADP+ | peroxisome | 1.1.1.184 | DHRS4 or CBR1 or CBR3 or ENSG00000284807 | 9862787, 8244977
HMR_1266 | 10,11-dihydro-LTB4-CoA + AMP + PPi <-> 10,11-dihydro-LTB4 + ATP + CoA | peroxisome | 6.2.1.3 | ACSL4 or ACSBG1 or ACSL3 or ACSBG2 or SLC27A2 or ACSL1 or ACSL6 or ACSL5 or MEIKIN | 9784915
HMR_1282 | 10,11-dihydro-12-epi-LTB4 + NADP+ <-> 10,11-dihydro-12-oxo-LTB4 + H+ + NADPH | peroxisome | 1.1.1.184 | DHRS4 or CBR1 or CBR3 or ENSG00000284807 | -
HMR_1106 | leukotriene B4 + NAD+ -> 12-keto-LTB4 + H+ + NADH | peroxisome | 1.1.1.184 | DHRS4 or CBR1 or CBR3 or ENSG00000284807 | 9862787, 11368003, 9799565
HMR_1116 | 12-oxo-10,11-dihydro-20-COOH-LTB4 + NADP+ <-> 12-oxo-20-carboxy-LTB4 + H+ + NADPH | cytosol | 1.1.1.184 | DHRS4 or CBR1 or CBR3 or ENSG00000284807 | 8244977, 9862787
HMR_1117 | 12-oxo-10,11-dihydro-20-COOH-LTB4 + NADP+ <-> 12-oxo-20-carboxy-LTB4 + H+ + NADPH | endoplasmic reticulum | 1.1.1.184 | DHRS4 or CBR1 or CBR3 or ENSG00000284807 | 8244977, 9862787
Leukotriene-B4 20-Monooxygenase | H+ + leukotriene B4 + NADPH + O2 -> 20-OH-LTB4 + H2O + NADP+ | mitochondria | 1.14.13.30 | CYP4F11 or CYP4F22 or CYP4F2 or CYP4F8 or CYP4F3 | -
HMR_1130 | 20-OH-LTB4 + NAD+ <-> 20-oxo-LTB4 + H+ + NADH | mitochondria | 1.1.1.1 | ADHFE1 or ADH6 or ADH1A or ADH7 or ADH1B or ADH5 or ADH4 or ADH1C | 9862787, 11368003, 9799565
HMR_1133 | 20-COOH-LTB4 + 2 H+ + NADH <-> 20-oxo-LTB4 + H2O + NAD+ | mitochondria | 1.2.1.3 | ALDH3A2 or ALDH2 or ALDH1B1 or ALDH9A1 or ALDH7A1 | 9799565, 9862787, 11368003
HMR_1128 | H+ + leukotriene B4 + NADPH + O2 -> 20-OH-LTB4 + H2O + NADP+ | endoplasmic reticulum | 1.14.13.30 | CYP4F11 or CYP4F22 or CYP4F2 or CYP4F8 or CYP4F3 | -
HMR_1131 | 20-OH-LTB4 + NAD+ <-> 20-oxo-LTB4 + H+ + NADH | endoplasmic reticulum | 1.1.1.1 | ADHFE1 or ADH6 or ADH1A or ADH7 or ADH1B or ADH5 or ADH4 or ADH1C | 9862787, 11368003, 9799565
HMR_1134 | 20-COOH-LTB4 + 2 H+ + NADH <-> 20-oxo-LTB4 + H2O + NAD+ | endoplasmic reticulum | 1.2.1.3 | ALDH3A2 or ALDH2 or ALDH1B1 or ALDH9A1 or ALDH7A1 | 9799565, 9862787, 11368003
HMR_1138 | 20-OH-LTB4 + H+ + NADPH + O2 -> 20-dihydroxy-LTB4 + H2O + NADP+ | endoplasmic reticulum | 1.14.13.30 | CYP4F11 or CYP4F22 or CYP4F2 or CYP4F8 or CYP4F3 | 9799565, 9862787, 11368003
HMR_1140 | 20-dihydroxy-LTB4 + H+ + NADPH + O2 -> 20-trihydroxy-LTB4 + H2O + NADP+ | endoplasmic reticulum | 1.14.13.30 | CYP4F11 or CYP4F22 or CYP4F2 or CYP4F8 or CYP4F3 | 9799565, 9862787, 11368003
HMR_1146 | 5-oxo-6-trans-LTB4 + H+ + NADPH <-> 6-trans-LTB4 + NADP+ | cytosol | 1.1.1.184 | DHRS4 or CBR1 or CBR3 or ENSG00000284807 | 9694844
HMR_1147 | 5-oxo-6-trans-LTB4 + H+ + NADPH <-> 6-trans-LTB4 + NADP+ | mitochondria | 1.1.1.184 | DHRS4 or CBR1 or CBR3 or ENSG00000284807 | 9694844
HMR_1148 | 5-oxo-6-trans-LTB4 + H+ + NADPH <-> 6-trans-LTB4 + NADP+ | peroxisome | 1.1.1.184 | DHRS4 or CBR1 or CBR3 or ENSG00000284807 | 9694844
HMR_1149 | 5-oxo-6-trans-LTB4 + H+ + NADPH <-> 6,7-dihydro-5-oxo-LTB4 + NADP+ | cytosol | - | CYP3A43 or CYP2D6 or CYP3A5 or CYP2C18 or CYP2E1 or CYP2J2 or CYP19A1 or CYP1B1 or CYP2C9 or CYP2C8 or CYP1A1 or CYP1A2 or CYP4B1 or CYP2U1 or CYP3A4 or CYP3A7 or CYP2S1 or CYP4F11 or CYP4Z1 or CYP4F12 or CYP4X1 or CYP4F8 or CYP2B6 or CYP2F1 or CYP2A13 or CYP2A7 or CYP2A6 or ENSG00000272532 or ENSG00000275211 or ENSG00000280905 or CYP3A7-CYP3A51P or ENSG00000282966 or ENSG00000283284 | -
HMR_1153 | 6,7-dihydro-5-oxo-LTB4 + H+ + NADPH <-> 6,7-dihydro-LTB4 + NADP+ | cytosol | 1.14.14.1 | CYP3A43 or CYP2D6 or CYP3A5 or CYP2C18 or CYP2E1 or CYP2J2 or CYP19A1 or CYP1B1 or CYP2C9 or CYP2C8 or CYP1A1 or CYP1A2 or CYP4B1 or CYP2U1 or CYP3A4 or CYP3A7 or CYP2C19 or CYP2S1 or CYP4F11 or CYP4Z1 or CYP4F12 or CYP4X1 or CYP4F8 or CYP2B6 or CYP2F1 or CYP2A13 or CYP2A7 or CYP2A6 or ENSG00000272532 or ENSG00000275211 or ENSG00000280905 or CYP3A7-CYP3A51P or ENSG00000282966 or ENSG00000283284 | 9694844
HMR_1157 | 5-oxo-12(R)-hydroxy-eicosa-(8E,10E,14Z)-trienoyl-CoA + AMP + PPi <-> 6,7-dihydro-5-oxo-LTB4 + ATP + CoA | cytosol | 6.2.1.3 | ACSL4 or ACSBG1 or ACSL3 or ACSBG2 or SLC27A2 or ACSL1 or ACSL6 or ACSL5 or MEIKIN | 9784915
HMR_1150 | 5-oxo-6-trans-LTB4 + H+ + NADPH <-> 6,7-dihydro-5-oxo-LTB4 + NADP+ | mitochondria | - | CYP3A43 or CYP2D6 or CYP3A5 or CYP2C18 or CYP2E1 or CYP2J2 or CYP19A1 or CYP1B1 or CYP2C9 or CYP2C8 or CYP1A1 or CYP1A2 or CYP4B1 or CYP2U1 or CYP3A4 or CYP3A7 or CYP2S1 or CYP4F11 or CYP4Z1 or CYP4F12 or CYP4X1 or CYP4F8 or CYP2B6 or CYP2F1 or CYP2A13 or CYP2A7 or CYP2A6 or ENSG00000272532 or ENSG00000275211 or ENSG00000280905 or CYP3A7-CYP3A51P or ENSG00000282966 or ENSG00000283284 | -
HMR_1154 | 6,7-dihydro-5-oxo-LTB4 + H+ + NADPH <-> 6,7-dihydro-LTB4 + NADP+ | mitochondria | 1.14.14.1 | CYP3A43 or CYP2D6 or CYP3A5 or CYP2C18 or CYP2E1 or CYP2J2 or CYP19A1 or CYP1B1 or CYP2C9 or CYP2C8 or CYP1A1 or CYP1A2 or CYP4B1 or CYP2U1 or CYP3A4 or CYP3A7 or CYP2C19 or CYP2S1 or CYP4F11 or CYP4Z1 or CYP4F12 or CYP4X1 or CYP4F8 or CYP2B6 or CYP2F1 or CYP2A13 or CYP2A7 or CYP2A6 or ENSG00000272532 or ENSG00000275211 or ENSG00000280905 or CYP3A7-CYP3A51P or ENSG00000282966 or ENSG00000283284 | 9694844
HMR_1158 | 5-oxo-12(R)-hydroxy-eicosa-(8E,10E,14Z)-trienoyl-CoA + AMP + PPi <-> 6,7-dihydro-5-oxo-LTB4 + ATP + CoA | mitochondria | 6.2.1.3 | ACSL4 or ACSBG1 or ACSL3 or ACSBG2 or SLC27A2 or ACSL1 or ACSL6 or ACSL5 or MEIKIN | 9784915
HMR_1151 | 5-oxo-6-trans-LTB4 + H+ + NADPH <-> 6,7-dihydro-5-oxo-LTB4 + NADP+ | endoplasmic reticulum | - | CYP3A43 or CYP2D6 or CYP3A5 or CYP2C18 or CYP2E1 or CYP2J2 or CYP19A1 or CYP1B1 or CYP2C9 or CYP2C8 or CYP1A1 or CYP1A2 or CYP4B1 or CYP2U1 or CYP3A4 or CYP3A7 or CYP2S1 or CYP4F11 or CYP4Z1 or CYP4F12 or CYP4X1 or CYP4F8 or CYP2B6 or CYP2F1 or CYP2A13 or CYP2A7 or CYP2A6 or ENSG00000272532 or ENSG00000275211 or ENSG00000280905 or CYP3A7-CYP3A51P or ENSG00000282966 or ENSG00000283284 | -
HMR_1155 | 6,7-dihydro-5-oxo-LTB4 + H+ + NADPH <-> 6,7-dihydro-LTB4 + NADP+ | endoplasmic reticulum | 1.14.14.1 | CYP3A43 or CYP2D6 or CYP3A5 or CYP2C18 or CYP2E1 or CYP2J2 or CYP19A1 or CYP1B1 or CYP2C9 or CYP2C8 or CYP1A1 or CYP1A2 or CYP4B1 or CYP2U1 or CYP3A4 or CYP3A7 or CYP2C19 or CYP2S1 or CYP4F11 or CYP4Z1 or CYP4F12 or CYP4X1 or CYP4F8 or CYP2B6 or CYP2F1 or CYP2A13 or CYP2A7 or CYP2A6 or ENSG00000272532 or ENSG00000275211 or ENSG00000280905 or CYP3A7-CYP3A51P or ENSG00000282966 or ENSG00000283284 | 9694844
HMR_1159 | 5-oxo-12(R)-hydroxy-eicosa-(8E,10E,14Z)-trienoyl-CoA + AMP + PPi <-> 6,7-dihydro-5-oxo-LTB4 + ATP + CoA | endoplasmic reticulum | 6.2.1.3 | ACSL4 or ACSBG1 or ACSL3 or ACSBG2 or SLC27A2 or ACSL1 or ACSL6 or ACSL5 or MEIKIN | 9784915
HMR_1152 | 5-oxo-6-trans-LTB4 + H+ + NADPH <-> 6,7-dihydro-5-oxo-LTB4 + NADP+ | peroxisome | - | CYP3A43 or CYP2D6 or CYP3A5 or CYP2C18 or CYP2E1 or CYP2J2 or CYP19A1 or CYP1B1 or CYP2C9 or CYP2C8 or CYP1A1 or CYP1A2 or CYP4B1 or CYP2U1 or CYP3A4 or CYP3A7 or CYP2S1 or CYP4F11 or CYP4Z1 or CYP4F12 or CYP4X1 or CYP4F8 or CYP2B6 or CYP2F1 or CYP2A13 or CYP2A7 or CYP2A6 or ENSG00000272532 or ENSG00000275211 or ENSG00000280905 or CYP3A7-CYP3A51P or ENSG00000282966 or ENSG00000283284 | -
HMR_1156 | 6,7-dihydro-5-oxo-LTB4 + H+ + NADPH <-> 6,7-dihydro-LTB4 + NADP+ | peroxisome | 1.14.14.1 | CYP3A43 or CYP2D6 or CYP3A5 or CYP2C18 or CYP2E1 or CYP2J2 or CYP19A1 or CYP1B1 or CYP2C9 or CYP2C8 or CYP1A1 or CYP1A2 or CYP4B1 or CYP2U1 or CYP3A4 or CYP3A7 or CYP2C19 or CYP2S1 or CYP4F11 or CYP4Z1 or CYP4F12 or CYP4X1 or CYP4F8 or CYP2B6 or CYP2F1 or CYP2A13 or CYP2A7 or CYP2A6 or ENSG00000272532 or ENSG00000275211 or ENSG00000280905 or CYP3A7-CYP3A51P or ENSG00000282966 or ENSG00000283284 | 9694844
HMR_1160 | 5-oxo-12(R)-hydroxy-eicosa-(8E,10E,14Z)-trienoyl-CoA + AMP + PPi <-> 6,7-dihydro-5-oxo-LTB4 + ATP + CoA | peroxisome | 6.2.1.3 | ACSL4 or ACSBG1 or ACSL3 or ACSBG2 or SLC27A2 or ACSL1 or ACSL6 or ACSL5 or MEIKIN | 9784915
HMR_1161 | 5-oxo-12(R)-hydroxy-eicosa-(8E,10E,14Z)-trienoyl-CoA + O2 -> 5-oxo-12(R)-hydroxy-eicosa-(2E,8E,10E,14Z)-tetraenoyl-CoA + H2O2 | mitochondria | 1.3.3.6 | ACOX3 or ACOX1 | 7649996
HMR_1163 | 5-oxo-12(R)-hydroxy-eicosa-(2E,8E,10E,14Z)-tetraenoyl-CoA + H2O -> 3(S),12(R)-dihydroxy-5-oxo-eicosa-(8E,10E,14Z)-trienoyl-CoA | mitochondria | 4.2.1.17 | HADHA and EHHADH and ECHS1 | 7649996
HMR_1165 | 3(S),12(R)-dihydroxy-5-oxo-eicosa-(8E,10E,14Z)-trienoyl-CoA + NAD+ -> 3,5-dioxo-12(R)-hydroxy-eicosa-(8E,10E,14Z)-trienoyl-CoA + H+ + NADH | mitochondria | 1.1.1.35, 1.1.1.211 | HSD17B10 and HADHA and HADH | 7649996
HMR_1167 | 3,5-dioxo-12(R)-hydroxy-eicosa-(8E,10E,14Z)-trienoyl-CoA + CoA -> 3-oxo-10(R)-hydroxy-octadeca-(6E,8E,12Z)-trienoyl-CoA + acetyl-CoA | mitochondria | 2.3.1.16, 1.1.1.211 | HADHA and HADHB and ACAA2 | 7649996
HMR_1170 | 3-oxo-10(R)-hydroxy-octadeca-(6E,8E,12Z)-trienoyl-CoA + H2O -> 3-oxo-10(R)-hydroxy-octadeca-(6E,8E,12Z)-trienoate + CoA + H+ | mitochondria | 3.1.2.2 | ACOT7 or ACOT2 or BAAT or ACOT4 or ACOT1 or ACOT6 or ENSG00000276559 | 11673457
HMR_1162 | 5-oxo-12(R)-hydroxy-eicosa-(8E,10E,14Z)-trienoyl-CoA + O2 -> 5-oxo-12(R)-hydroxy-eicosa-(2E,8E,10E,14Z)-tetraenoyl-CoA + H2O2 | peroxisome | 1.3.3.6 | ACOX3 or ACOX1 | 7649996
HMR_1164 | 5-oxo-12(R)-hydroxy-eicosa-(2E,8E,10E,14Z)-tetraenoyl-CoA + H2O -> 3(S),12(R)-dihydroxy-5-oxo-eicosa-(8E,10E,14Z)-trienoyl-CoA | peroxisome | 4.2.1.17 | HADHA and EHHADH and ECI1 and ECI2 | 7649996
HMR_1166 | 3(S),12(R)-dihydroxy-5-oxo-eicosa-(8E,10E,14Z)-trienoyl-CoA + NAD+ -> 3,5-dioxo-12(R)-hydroxy-eicosa-(8E,10E,14Z)-trienoyl-CoA + H+ + NADH | peroxisome | 1.1.1.35, 1.1.1.211 | ACAA1 and EHHADH and HSD17B4 | 7649996
HMR_1168 | 3,5-dioxo-12(R)-hydroxy-eicosa-(8E,10E,14Z)-trienoyl-CoA + CoA -> 3-oxo-10(R)-hydroxy-octadeca-(6E,8E,12Z)-trienoyl-CoA + acetyl-CoA | peroxisome | 2.3.1.16 | ACAA1 and MYO5B | 7649996
HMR_1171 | 3-oxo-10(R)-hydroxy-octadeca-(6E,8E,12Z)-trienoyl-CoA + H2O -> 3-oxo-10(R)-hydroxy-octadeca-(6E,8E,12Z)-trienoate + CoA + H+ | peroxisome | 3.1.2.2 | ACOT7 or ACOT2 or BAAT or ACOT4 or ACOT1 or ACOT6 or ENSG00000276559 | 11673457
HMR_1190 | 5-oxo-(6E)-12-epi-LTB4 + H+ + NADPH <-> 6-trans-12-epi-LTB4 + NADP+ | cytosol | 1.1.1.184 | DHRS4 or CBR1 or CBR3 or ENSG00000284807 | 9694844
HMR_1191 | 5-oxo-(6E)-12-epi-LTB4 + H+ + NADPH <-> 6-trans-12-epi-LTB4 + NADP+ | mitochondria | 1.1.1.184 | DHRS4 or CBR1 or CBR3 or ENSG00000284807 | 9694844
HMR_1192 | 5-oxo-(6E)-12-epi-LTB4 + H+ + NADPH <-> 6-trans-12-epi-LTB4 + NADP+ | peroxisome | 1.1.1.184 | DHRS4 or CBR1 or CBR3 or ENSG00000284807 | 9694844
HMR_1193 | 5-oxo-(6E)-12-epi-LTB4 + H+ + NADPH <-> 6,7-dihydro-5-oxo-12-epi-LTB4 + NADP+ | cytosol | 1.14.14.1 | CYP3A43 or CYP2D6 or CYP3A5 or CYP2C18 or CYP2E1 or CYP2J2 or CYP19A1 or CYP1B1 or CYP2C9 or CYP2C8 or CYP1A1 or CYP1A2 or CYP4B1 or CYP2U1 or CYP3A4 or CYP3A7 or CYP2C19 or CYP2S1 or CYP4F11 or CYP4Z1 or CYP4F12 or CYP4X1 or CYP4F8 or CYP2B6 or CYP2F1 or CYP2A13 or CYP2A7 or CYP2A6 or ENSG00000272532 or ENSG00000275211 or ENSG00000280905 or CYP3A7-CYP3A51P or ENSG00000282966 or ENSG00000283284 | 9694844
HMR_1200 | 5-oxo-12(S)-hydroxy-eicosa-(8E,10E,14Z)-trienoyl-CoA + AMP + PPi <-> 6,7-dihydro-5-oxo-12-epi-LTB4 + ATP + CoA | cytosol | 6.2.1.3 | ACSL4 or ACSBG1 or ACSL3 or ACSBG2 or SLC27A2 or ACSL1 or ACSL6 or ACSL5 or MEIKIN | 9784915
HMR_1194 | 5-oxo-(6E)-12-epi-LTB4 + H+ + NADPH <-> 6,7-dihydro-5-oxo-12-epi-LTB4 + NADP+ | mitochondria | 1.14.14.1 | CYP3A43 or CYP2D6 or CYP3A5 or CYP2C18 or CYP2E1 or CYP2J2 or CYP19A1 or CYP1B1 or CYP2C9 or CYP2C8 or CYP1A1 or CYP1A2 or CYP4B1 or CYP2U1 or CYP3A4 or CYP3A7 or CYP2C19 or CYP2S1 or CYP4F11 or CYP4Z1 or CYP4F12 or CYP4X1 or CYP4F8 or CYP2B6 or CYP2F1 or CYP2A13 or CYP2A7 or CYP2A6 or ENSG00000272532 or ENSG00000275211 or ENSG00000280905 or CYP3A7-CYP3A51P or ENSG00000282966 or ENSG00000283284 | 9694844
HMR_1201 | 5-oxo-12(S)-hydroxy-eicosa-(8E,10E,14Z)-trienoyl-CoA + AMP + PPi <-> 6,7-dihydro-5-oxo-12-epi-LTB4 + ATP + CoA | mitochondria | 6.2.1.3 | ACSL4 or ACSBG1 or ACSL3 or ACSBG2 or SLC27A2 or ACSL1 or ACSL6 or ACSL5 or MEIKIN | 9784915
HMR_1195 | 5-oxo-(6E)-12-epi-LTB4 + H+ + NADPH <-> 6,7-dihydro-5-oxo-12-epi-LTB4 + NADP+ | endoplasmic reticulum | 1.14.14.1 | CYP3A43 or CYP2D6 or CYP3A5 or CYP2C18 or CYP2E1 or CYP2J2 or CYP19A1 or CYP1B1 or CYP2C9 or CYP2C8 or CYP1A1 or CYP1A2 or CYP4B1 or CYP2U1 or CYP3A4 or CYP3A7 or CYP2C19 or CYP2S1 or CYP4F11 or CYP4Z1 or CYP4F12 or CYP4X1 or CYP4F8 or CYP2B6 or CYP2F1 or CYP2A13 or CYP2A7 or CYP2A6 or ENSG00000272532 or ENSG00000275211 or ENSG00000280905 or CYP3A7-CYP3A51P or ENSG00000282966 or ENSG00000283284 | 9694844
HMR_1202 | 5-oxo-12(S)-hydroxy-eicosa-(8E,10E,14Z)-trienoyl-CoA + AMP + PPi <-> 6,7-dihydro-5-oxo-12-epi-LTB4 + ATP + CoA | endoplasmic reticulum | 6.2.1.3 | ACSL4 or ACSBG1 or ACSL3 or ACSBG2 or SLC27A2 or ACSL1 or ACSL6 or ACSL5 or MEIKIN | 9784915
HMR_1196 | 5-oxo-(6E)-12-epi-LTB4 + H+ + NADPH <-> 6,7-dihydro-5-oxo-12-epi-LTB4 + NADP+ | peroxisome | 1.14.14.1 | CYP3A43 or CYP2D6 or CYP3A5 or CYP2C18 or CYP2E1 or CYP2J2 or CYP19A1 or CYP1B1 or CYP2C9 or CYP2C8 or CYP1A1 or CYP1A2 or CYP4B1 or CYP2U1 or CYP3A4 or CYP3A7 or CYP2C19 or CYP2S1 or CYP4F11 or CYP4Z1 or CYP4F12 or CYP4X1 or CYP4F8 or CYP2B6 or CYP2F1 or CYP2A13 or CYP2A7 or CYP2A6 or ENSG00000272532 or ENSG00000275211 or ENSG00000280905 or CYP3A7-CYP3A51P or ENSG00000282966 or ENSG00000283284 | 9694844
HMR_1203 | 5-oxo-12(S)-hydroxy-eicosa-(8E,10E,14Z)-trienoyl-CoA + AMP + PPi <-> 6,7-dihydro-5-oxo-12-epi-LTB4 + ATP + CoA | peroxisome | 6.2.1.3 | ACSL4 or ACSBG1 or ACSL3 or ACSBG2 or SLC27A2 or ACSL1 or ACSL6 or ACSL5 or MEIKIN | 9784915
HMR_1204 | 5-oxo-12(S)-hydroxy-eicosa-(8E,10E,14Z)-trienoyl-CoA + O2 -> 5-oxo-12(S)-hydroxy-eicosa-(2E,8E,10E,14Z)-tetraenoyl-CoA + H2O2 | mitochondria | 1.3.3.6 | ACOX3 or ACOX1 | 7649996
HMR_1206 | 5-oxo-12(S)-hydroxy-eicosa-(2E,8E,10E,14Z)-tetraenoyl-CoA + H2O -> 3(S),12(S)-dihydroxy-5-oxo-eicosa-(8E,10E,14Z)-trienoyl-CoA | mitochondria | 4.2.1.17 | HADHA and EHHADH and ECHS1 | 7649996
HMR_1208 | 3(S),12(S)-dihydroxy-5-oxo-eicosa-(8E,10E,14Z)-trienoyl-CoA + NAD+ -> 3,5-dioxo-12(S)-hydroxy-eicosa-(8E,10E,14Z)-trienoyl-CoA + H+ + NADH | mitochondria | 1.1.1.35, 1.1.1.211 | HSD17B10 and HADHA and HADH | 7649996
HMR_1210 | 3,5-dioxo-12(S)-hydroxy-eicosa-(8E,10E,14Z)-trienoyl-CoA + CoA -> 3-oxo-10(S)-hydroxy-octadeca-(6E,8E,12Z)-trienoyl-CoA + acetyl-CoA | mitochondria | 2.3.1.16, 1.1.1.211 | HADHA and HADHB and ACAA2 | 7649996
HMR_1212 | 3-oxo-10(S)-hydroxy-octadeca-(6E,8E,12Z)-trienoyl-CoA + H2O -> 3-oxo-10(S)-hydroxy-octadeca-(6E,8E,12Z)-trienoate + CoA + H+ | mitochondria | 3.1.2.2 | ACOT7 or ACOT2 or BAAT or ACOT4 or ACOT1 or ACOT6 or ENSG00000276559 | 11673457
HMR_1205 | 5-oxo-12(S)-hydroxy-eicosa-(8E,10E,14Z)-trienoyl-CoA + O2 -> 5-oxo-12(S)-hydroxy-eicosa-(2E,8E,10E,14Z)-tetraenoyl-CoA + H2O2 | peroxisome | 1.3.3.6 | ACOX3 or ACOX1 | 7649996
HMR_1207 | 5-oxo-12(S)-hydroxy-eicosa-(2E,8E,10E,14Z)-tetraenoyl-CoA + H2O -> 3(S),12(S)-dihydroxy-5-oxo-eicosa-(8E,10E,14Z)-trienoyl-CoA | peroxisome | 4.2.1.17 | HADHA and EHHADH and ECI1 and ECI2 | 7649996
HMR_1209 | 3(S),12(S)-dihydroxy-5-oxo-eicosa-(8E,10E,14Z)-trienoyl-CoA + NAD+ -> 3,5-dioxo-12(S)-hydroxy-eicosa-(8E,10E,14Z)-trienoyl-CoA + H+ + NADH | peroxisome | 1.1.1.35, 1.1.1.211 | ACAA1 and EHHADH and HSD17B4 | 7649996
HMR_1211 | 3,5-dioxo-12(S)-hydroxy-eicosa-(8E,10E,14Z)-trienoyl-CoA + CoA -> 3-oxo-10(S)-hydroxy-octadeca-(6E,8E,12Z)-trienoyl-CoA + acetyl-CoA | peroxisome | 2.3.1.16 | ACAA1 and MYO5B | 7649996
HMR_1213 | 3-oxo-10(S)-hydroxy-octadeca-(6E,8E,12Z)-trienoyl-CoA + H2O -> 3-oxo-10(S)-hydroxy-octadeca-(6E,8E,12Z)-trienoate + CoA + H+ | peroxisome | 3.1.2.2 | ACOT7 or ACOT2 or BAAT or ACOT4 or ACOT1 or ACOT6 or ENSG00000276559 | 11673457
HMR_1245 | 20-COOH-10,11-dihydro-LTB4 + NADP+ -> 20-COOH-LTB4 + H+ + NADPH | mitochondria | 1.1.1.184 | DHRS4 or CBR1 or CBR3 or ENSG00000284807 | 9862787, 8847485
HMR_1249 | 20-COOH-LTB4 + ATP + CoA <-> 20-CoA-20-oxo-LTB4 + AMP + PPi | mitochondria | 6.2.1.3 | ACSL4 or ACSBG1 or ACSL3 or ACSBG2 or SLC27A2 or ACSL1 or ACSL6 or ACSL5 or MEIKIN | 9784915
HMR_1253 | 20-CoA-20-oxo-LTB4 + O2 -> (18E)-20-oxo-20-CoA-LTB4 + H2O2 | mitochondria | 1.3.3.6 | ACOX3 or ACOX1 | 12054595
HMR_1255 | (18E)-20-oxo-20-CoA-LTB4 + H2O -> 20-CoA-20-oxo-18r-hydroxy-LTB4 | mitochondria | 4.2.1.17 | HADHA and EHHADH and ECHS1 | 12054595
HMR_1257 | 20-CoA-20-oxo-18r-hydroxy-LTB4 + NAD+ -> 18,20-dioxo-20-CoA-LTB4 + H+ + NADH | mitochondria | 1.1.1.35, 1.1.1.211 | HSD17B10 and HADHA and HADH | 12054595
HMR_1259 | 18,20-dioxo-20-CoA-LTB4 + CoA -> 18-CoA-18-oxo-dinor-LTB4 + acetyl-CoA | mitochondria | 2.3.1.16, 1.1.1.211 | HADHA and HADHB and ACAA2 | 12054595
HMR_1261 | 18-CoA-18-oxo-dinor-LTB4 + H2O -> CoA + H+ + omega-carboxy-trinor-LTB4 | mitochondria | 3.1.2.2 | ACOT7 or ACOT2 or BAAT or ACOT4 or ACOT1 or ACOT6 or ENSG00000276559 | 11673457
HMR_1246 | 20-COOH-10,11-dihydro-LTB4 + NADP+ -> 20-COOH-LTB4 + H+ + NADPH | peroxisome | 1.1.1.184 | DHRS4 or CBR1 or CBR3 or ENSG00000284807 | 9862787, 8847485
HMR_1251 | 20-COOH-LTB4 + ATP + CoA <-> 20-CoA-20-oxo-LTB4 + AMP + PPi | peroxisome | 6.2.1.3 | ACSL4 or ACSBG1 or ACSL3 or ACSBG2 or SLC27A2 or ACSL1 or ACSL6 or ACSL5 or MEIKIN | 9784915
HMR_1254 | 20-CoA-20-oxo-LTB4 + O2 -> (18E)-20-oxo-20-CoA-LTB4 + H2O2 | peroxisome | 1.3.3.6 | ACOX3 or ACOX1 | 12054595
HMR_1256 | (18E)-20-oxo-20-CoA-LTB4 + H2O -> 20-CoA-20-oxo-18r-hydroxy-LTB4 | peroxisome | 4.2.1.17 | HADHA and EHHADH and ECI1 and ECI2 | 12054595
HMR_1258 | 20-CoA-20-oxo-18r-hydroxy-LTB4 + NAD+ -> 18,20-dioxo-20-CoA-LTB4 + H+ + NADH | peroxisome | 1.1.1.35, 1.1.1.211 | ACAA1 and EHHADH and HSD17B4 | 12054595
HMR_1260 | 18,20-dioxo-20-CoA-LTB4 + CoA -> 18-CoA-18-oxo-dinor-LTB4 + acetyl-CoA | peroxisome | 2.3.1.16 | ACAA1 and MYO5B | 12054595
HMR_1262 | 18-CoA-18-oxo-dinor-LTB4 + H2O -> CoA + H+ + omega-carboxy-trinor-LTB4 | peroxisome | 3.1.2.2 | ACOT7 or ACOT2 or BAAT or ACOT4 or ACOT1 or ACOT6 or ENSG00000276559 | 11673457
HMR_1250 | 20-COOH-LTB4 + ATP + CoA <-> 20-CoA-20-oxo-LTB4 + AMP + PPi | endoplasmic reticulum | 6.2.1.3 | ACSL4 or ACSBG1 or ACSL3 or ACSBG2 or SLC27A2 or ACSL1 or ACSL6 or ACSL5 or MEIKIN | 9784915
HMR_1265 | 10,11-dihydro-LTB4-CoA + AMP + PPi <-> 10,11-dihydro-LTB4 + ATP + CoA | endoplasmic reticulum | 6.2.1.3 | ACSL4 or ACSBG1 or ACSL3 or ACSBG2 or SLC27A2 or ACSL1 or ACSL6 or ACSL5 or MEIKIN | 9784915
HMR_1235 | 10,11-dihydro-LTB4 + H+ + NADPH + O2 -> 20-OH-10,11-dihydro-LTB4 + H2O + NADP+ | endoplasmic reticulum | 1.14.13.30 | CYP4F11 or CYP4F22 or CYP4F2 or CYP4F8 or CYP4F3 | 9862787, 8244977
HMR_1237 | 20-OH-10,11-dihydro-LTB4 + H+ + NADPH + O2 -> 10,11-dihydro-20-dihydroxy-LTB4 + H2O + NADP+ | endoplasmic reticulum | 1.14.13.30 | CYP4F11 or CYP4F22 or CYP4F2 or CYP4F8 or CYP4F3 | 9862787, 8244977
HMR_1239 | 10,11-dihydro-20-dihydroxy-LTB4 + H+ + NADPH + O2 -> 10,11-dihydro-20-trihydroxy-LTB4 + H2O + NADP+ | endoplasmic reticulum | 1.14.13.30 | CYP4F11 or CYP4F22 or CYP4F2 or CYP4F8 or CYP4F3 | 9862787, 8244977
HMR_1270 | 10,11-dihydro-LTB4-CoA + O2 -> 5(S),12(R)-dihydroxy-eicosa-2,8-trans-6,14-cis-tetraenoyl-CoA + H2O2 | mitochondria | 1.3.3.6 | ACOX3 or ACOX1 | 11368003, 9862787
HMR_1272 | 5(S),12(R)-dihydroxy-eicosa-2,8-trans-6,14-cis-tetraenoyl-CoA + H2O -> 3(S),5(S),12(R)-trihydroxy-eicosa-8-trans-6,14-cis-trienoyl-CoA | mitochondria | 4.2.1.17 | HADHA and EHHADH and ECHS1 | 11368003, 9862787
HMR_1274 | 3(S),5(S),12(R)-trihydroxy-eicosa-8-trans-6,14-cis-trienoyl-CoA + NAD+ -> 3-oxo-5(S),12(R)-dihydroxy-eicosa-8-trans-6,14-cis-trienoyl-CoA + H+ + NADH | mitochondria | 1.1.1.35, 1.1.1.211 | HSD17B10 and HADHA and HADH | 11368003, 9862787
HMR_1276 | 3-oxo-5(S),12(R)-dihydroxy-eicosa-8-trans-6,14-cis-trienoyl-CoA + CoA -> 3(S),10(R)-OH-octadeca-6-trans-4,12-cis-trienoyl-CoA + acetyl-CoA | mitochondria | 2.3.1.16, 1.1.1.211 | HADHA and HADHB and ACAA2 | 9862787, 11368003
HMR_1278 | 3(S),10(R)-OH-octadeca-6-trans-4,12-cis-trienoyl-CoA + H2O -> 3(S),10(R)-OH-octadeca-6-trans-4,12-cis-trienoate + CoA + H+ | mitochondria | 3.1.2.2 | ACOT7 or ACOT2 or BAAT or ACOT4 or ACOT1 or ACOT6 or ENSG00000276559 | 11673457
HMR_1271 | 10,11-dihydro-LTB4-CoA + O2 -> 5(S),12(R)-dihydroxy-eicosa-2,8-trans-6,14-cis-tetraenoyl-CoA + H2O2 | peroxisome | 1.3.3.6 | ACOX3 or ACOX1 | 11368003, 9862787
HMR_1273 | 5(S),12(R)-dihydroxy-eicosa-2,8-trans-6,14-cis-tetraenoyl-CoA + H2O -> 3(S),5(S),12(R)-trihydroxy-eicosa-8-trans-6,14-cis-trienoyl-CoA | peroxisome | 4.2.1.17 | HADHA and EHHADH and ECI1 and ECI2 | 11368003, 9862787
HMR_1275 | 3(S),5(S),12(R)-trihydroxy-eicosa-8-trans-6,14-cis-trienoyl-CoA + NAD+ -> 3-oxo-5(S),12(R)-dihydroxy-eicosa-8-trans-6,14-cis-trienoyl-CoA + H+ + NADH | peroxisome | 1.1.1.35, 1.1.1.211 | ACAA1 and EHHADH and HSD17B4 | 11368003, 9862787
HMR_1277 | 3-oxo-5(S),12(R)-dihydroxy-eicosa-8-trans-6,14-cis-trienoyl-CoA + CoA -> 3(S),10(R)-OH-octadeca-6-trans-4,12-cis-trienoyl-CoA + acetyl-CoA | peroxisome | 2.3.1.16 | ACAA1 and MYO5B | 9862787, 11368003
HMR_1279 | 3(S),10(R)-OH-octadeca-6-trans-4,12-cis-trienoyl-CoA + H2O -> 3(S),10(R)-OH-octadeca-6-trans-4,12-cis-trienoate + CoA + H+ | peroxisome | 3.1.2.2 | ACOT7 or ACOT2 or BAAT or ACOT4 or ACOT1 or ACOT6 or ENSG00000276559 | 11673457
HMR_1287 | H+ + leukotriene E4 + NADPH + O2 -> 20-hydroxy-LTE4 + H2O + NADP+ | peroxisome | 1.14.13.34 | - | 12054595
HMR_1288 | 20-hydroxy-LTE4 + NAD+ -> 20-oxo-LTE4 + H+ + NADH | peroxisome | 1.1.1.1 | ADHFE1 or ADH6 or ADH1A or ADH7 or ADH1B or ADH5 or ADH4 or ADH1C | 12054595
HMR_1289 | 20-oxo-LTE4 + H2O + NAD+ -> 20-COOH-LTE4 + 2 H+ + NADH | peroxisome | 1.2.1.3 | ALDH3A2 or ALDH2 or ALDH1B1 or ALDH9A1 or ALDH7A1 | 12054595
HMR_1290 | 20-COOH-LTE4-CoA + AMP + PPi <-> 20-COOH-LTE4 + ATP + CoA | peroxisome | 6.2.1.3 | ACSL4 or ACSBG1 or ACSL3 or ACSBG2 or SLC27A2 or ACSL1 or ACSL6 or ACSL5 or MEIKIN | 9784915
HMR_1291 | 20-COOH-LTE4-CoA + O2 -> (18E)-20-oxo-20-CoA-LTE4 + H2O2 | peroxisome | 1.3.3.6 | ACOX3 or ACOX1 | 12054595
HMR_1292 | (18E)-20-oxo-20-CoA-LTE4 + H2O -> 18(R)-hydroxy-20-oxo-20-CoA-LTE4 | peroxisome | 4.2.1.17 | HADHA and EHHADH and ECI1 and ECI2 | 12054595
HMR_1293 | 18(R)-hydroxy-20-oxo-20-CoA-LTE4 + NAD+ -> 20-COOH-18-oxo-LTE4-CoA + H+ + NADH | peroxisome | 1.1.1.35, 1.1.1.211 | ACAA1 and EHHADH and HSD17B4 | 12054595
HMR_1294 | 20-COOH-18-oxo-LTE4-CoA + CoA -> acetyl-CoA + omega-COOH-dinor-LTE4-CoA | peroxisome | 2.3.1.16 | ACAA1 and MYO5B | 12054595
HMR_1295 | 18-COOH-LTE4 + CoA + H+ <-> H2O + omega-COOH-dinor-LTE4-CoA | peroxisome | 3.1.2.2 | ACOT7 or ACOT2 or BAAT or ACOT4 or ACOT1 or ACOT6 or ENSG00000276559 | 11673457
HMR_1296 | O2 + omega-COOH-dinor-LTE4-CoA -> 18-COOH-(16E)-dinor-LTE5-CoA + 7 H+ | peroxisome | 1.3.3.6 | ACOX3 or ACOX1 | 12054595
HMR_1297 | 18-COOH-(15E)-dinor-LTE4-CoA + NADP+ <-> 18-COOH-(16E)-dinor-LTE5-CoA + H+ + NADPH | peroxisome | 1.3.1.34 | DECR1 or DECR2 or ENSG00000274296 | 12054595
HMR_1298 | 16e-18-oxo-18-CoA-dinor-LTE4 <-> 18-COOH-(15E)-dinor-LTE4-CoA | peroxisome | 5.3.3.8 | HADHA and EHHADH and ECI1 and ECI2 | 12054595
HMR_1299 | 16e-18-oxo-18-CoA-dinor-LTE4 + H2O -> 16(S)-hydroxy-18-oxo-18-CoA-LTE4 | peroxisome | 4.2.1.17 | HADHA and EHHADH and ECI1 and ECI2 | 12054595
HMR_1300 | 16(S)-hydroxy-18-oxo-18-CoA-LTE4 + NAD+ -> 16,18-oxo-18-CoA-dinor-LTE4 + H+ + NADH | peroxisome | 1.1.1.35, 1.1.1.211 | ACAA1 and EHHADH and HSD17B4 | 12054595
HMR_1301 | 16e-18-oxo-18-CoA-dinor-LTE4 + CoA -> acetyl-CoA + 5 H+ + omega-COOH-tetranor-LTE3-CoA | peroxisome | 2.3.1.16 | ACAA1 and MYO5B | -
HMR_1303 | 5 H+ + O2 + omega-COOH-tetranor-LTE3-CoA -> (13E)-tetranor-16-oxo-16-CoA-LTE4 + H2O2 | peroxisome | 1.3.3.6 | ACOX3 or ACOX1 | -
HMR_1304 | (13E)-tetranor-16-oxo-16-CoA-LTE4 + H2O -> (13E)-tetranor-16-carboxy-LTE4 + CoA + H+ | peroxisome | 3.1.2.2 | ACOT7 or ACOT2 or BAAT or ACOT4 or ACOT1 or ACOT6 or ENSG00000276559 | 11673457
HMR_4796 | H2O + leukotriene C4 -> glutamate + LTD4 | cytosol | 2.3.2.2 | GGT5 or GGT1 or GGTLC2 or GGT7 or ENSG00000133475 or GGT6 or GGTLC3 | 1968061